faecalibacterium_taiwanense (brovolia/bacmodel): cob(II)yrinate a,c-diamide biosynthesis I (early cobalt insertion)
Organism: Faecalibacterium taiwanense
3 reactions and 2 genes.

1. precorrin-3B C17-methyltransferase (rxn04047_c0), EC 2.1.1.272
   S-Adenosyl-L-methionine + Cobalt-precorrin 3 <=> S-Adenosyl-homocysteine + Cobalt-precorrin 4  (cytosol)

2. S-adenosyl-L-methionine:cobalt-precorrin-5B (C1)-methyltransferase (rxn07587_c0), EC 2.1.1.195
   S-Adenosyl-L-methionine + Cobalt-precorrin 5B <=> S-Adenosyl-homocysteine + Cobalt-precorrin 6  (cytosol)
   Genes: scaffold1_size448814_10

3. cobyrinate:L-glutamine amido-ligase (ADP-forming) (rxn06979_c0), EC 6.3.5.11
   2 H2O + 2 ATP + 2 L-Glutamine + Cobyrinate => 2 Phosphate + 2 H+ + 2 ADP + 2 L-Glutamate + Cob(II)yrinate diamide  (cytosol)
   Genes: scaffold1_size448814_17